One subsystem of K. phaffi model iMT1026 Near - zero (bcoltman/Kphaffii_NearZero), a genome-scale metabolic model of Komagataella phaffii GS115: 13 reactions and 2 genes.

1. m7masnB transport from endoplasmic reticulum to Golgi apparatus
   G10694 [endoplasmic Reticulum] <-> G10694 [Golgi Apparatus]

2. O-linked mannosyl transport, Golgi
   (Man)1 (Ser/Thr)1 [endoplasmic Reticulum] <-> (Man)1 (Ser/Thr)1 [Golgi Apparatus]

3. Chitin transport, Golgi
   Chitin (monomer) [Golgi Apparatus] <-> Chitin (monomer) [cytosol]

4. Mannan transport into Golgi
   Mannan [cytosol] <-> Mannan [Golgi Apparatus]

5. GDP intracellular transport
   GDP [Golgi Apparatus] <-> GDP [cytosol]

6. GDP-mannose antiport
   GMP [Golgi Apparatus] + GDP-D-mannose [cytosol] -> GMP [cytosol] + GDP-D-mannose [Golgi Apparatus]
   Genes: PAS_chr3_0916

7. UDPgalactose transport (Golgi apparatus)
   UDPgalactose [cytosol] -> UDPgalactose [Golgi Apparatus]
   Genes: PAS_chr2-1_0692

8. Orthophosphate golgi transport
   H+ [cytosol] + Phosphate [cytosol] <-> Phosphate [Golgi Apparatus] + H+ [Golgi Apparatus]

9. ADP-ATP golgi transport
   ATP [cytosol] + ADP [Golgi Apparatus] + H+ [Golgi Apparatus] <-> H+ [cytosol] + ADP [cytosol] + ATP [Golgi Apparatus]

10. CO2 Golgi transport
   CO2 [cytosol] <-> CO2 [Golgi Apparatus]

11. phosphatidylethanolamine Golgi transport, yeast-specific
   phosphatidylethanolamine, yeast-specific [cytosol] <-> phosphatidylethanolamine, yeast-specific [Golgi Apparatus]

12. phosphatidylserine Golgi transport, yeast-specific
   phosphatidylserine, yeast-specific [cytosol] <-> phosphatidylserine, yeast-specific [Golgi Apparatus]

13. Water transport into golgi
   H2O [cytosol] <-> H2O [Golgi Apparatus]

Subsystem: Transport, Golgi Apparatus